# Homologous recombination - Fusobacterium animalis 4_8
KEGG pathway fus03440
Organism: Fusobacterium animalis 4_8 (Prokaryotes > Bacteria > Fusobacteriota > Fusobacterium)
The steps and any description are KEGG's general ones. This genome's genes are matched to them by orthology.
Only part of this genome's gene assignments is listed here.
Class: Genetic Information Processing > Replication and repair

Genes:
HMPREF0409_01238: crossover junction endodeoxyribonuclease ruvC [K01159; EC 3.1.21.10]
HMPREF0409_01023: DNA primase [K02316; EC 2.7.7.101]
HMPREF0409_00005: DNA polymerase III, alpha subunit [K02337; EC 2.7.7.7]
HMPREF0409_00516: DNA polymerase III, beta subunit [K02338; EC 2.7.7.7]
HMPREF0409_02333: DNA polymerase III, beta subunit [K02338; EC 2.7.7.7]
HMPREF0409_00626: hypothetical protein [K02340; EC 2.7.7.7]
HMPREF0409_01731: hypothetical protein [K02341; EC 2.7.7.7]
HMPREF0409_01335: DNA polymerase III, subunit gamma and tau [K02343; EC 2.7.7.7]
HMPREF0409_01008: single-stranded DNA-binding protein [K03111]
HMPREF0409_02344: hypothetical protein [K03546]
HMPREF0409_03002: relaxase [K03546]
HMPREF0409_02343: hypothetical protein [K03547]
HMPREF0409_00407: Holliday junction ATP-dependent DNA helicase ruvA [K03550]
HMPREF0409_00917: Holliday junction ATP-dependent DNA helicase ruvB [K03551; EC 5.6.2.4]
HMPREF0409_02322: protein recA [K03553]
HMPREF0409_02321: regulatory protein recX [K03565]
HMPREF0409_01629: DNA repair protein RecO [K03584]
HMPREF0409_01947: DNA replication and repair protein RecF [K03629]
HMPREF0409_00129: DNA repair protein RecN [K03631]
HMPREF0409_02299: ATP-dependent DNA helicase RecQ [K03654; EC 5.6.2.4]
HMPREF0409_00678: hypothetical protein [K03655; EC 5.6.2.4]
HMPREF0409_01261: hypothetical protein [K03655; EC 5.6.2.4]
HMPREF0409_01439: hypothetical protein [K03655; EC 5.6.2.4]
HMPREF0409_01463: ATP-dependent DNA helicase RecG [K03655; EC 5.6.2.4]
HMPREF0409_01987: hypothetical protein [K03655; EC 5.6.2.4]
HMPREF0409_00403: hypothetical protein [K03657; EC 5.6.2.4]
HMPREF0409_01469: hypothetical protein [K03657; EC 5.6.2.4]
HMPREF0409_02289: hypothetical protein [K03657; EC 5.6.2.4]
HMPREF0409_02342: hypothetical protein [K03657; EC 5.6.2.4]
HMPREF0409_01188: DNA polymerase III, alpha subunit, Gram-positive type [K03763; EC 2.7.7.7]
HMPREF0409_00579: primosomal protein N' [K04066; EC 5.6.2.4]
HMPREF0409_01570: recombination protein recR [K06187]
HMPREF0409_01124: single-stranded-DNA-specific exonuclease RecJ [K07462; EC 3.1.-.-]
HMPREF0409_01547: single-stranded-DNA-specific exonuclease RecJ [K07462; EC 3.1.-.-]
